formaldehyde assimilation I (serine pathway) in an organism or community that the file does not name
Subsystem of filtered-Reactions.tbl (DriesClose/Validation-PaRMMoSaHN), a genome-scale metabolic model of an organism or community that the file does not name. It holds 6 reactions and 4 genes.

1. 2-phospho-D-glycerate hydro-lyase (phosphoenolpyruvate-forming) (rxn00459_c0), EC 4.2.1.11
   2-Phospho-D-glycerate <=> H2O + Phosphoenolpyruvate  (cytosol)
   Genes: EGBHEG_25955

2. 2,3-bisphospho-D-glycerate 2-phosphohydrolase (rxn01104_c0), EC 5.4.2.11, 3.1.3.13
   H2O + DPG => Phosphate + 2 H+ + 3-Phosphoglycerate  (cytosol)
   Genes: EGBHEG_00010

3. 2-Phospho-D-glycerate 2,3-phosphomutase (rxn01106_c0), EC 5.4.2.12
   2-Phospho-D-glycerate <=> 3-Phosphoglycerate  (cytosol)
   Genes: EGBHEG_00010 or EGBHEG_25945

4. 3-Phospho-D-erythronate hydro-lyase (rxn02936_c0), EC 4.2.1.11
   3-Phospho-D-erythronate <=> H2O + Phosphoenol-4-deoxy-3-tetrulosonate  (cytosol)
   Genes: EGBHEG_25955

5. 5,10-Methylenetetrahydrofolate:glycine hydroxymethyltransferase (rxn00692_c0), EC 2.1.2.1
   H2O + Glycine + 5-10-Methylenetetrahydrofolate <=> L-Serine + Tetrahydrofolate  (cytosol)
   Genes: EGBHEG_00590

6. 5,10-methylenetetrahydromethanopterin:glycine hydroxymethyltransferase (rxn15964_c0), EC 2.1.2.1
   L-Serine + H4MPT => H2O + Glycine + 5,10-Methylenetetrahydromethanopterin  (cytosol)
   Genes: EGBHEG_00590